One subsystem of 1122921.3 (emmamglass/ProbioticsAndWomensHealth), a genome-scale metabolic model of Paenibacillus massiliensis 2301065 = DSM 16942: 16 reactions and 27 genes.
The model file names no subsystems; reactions are grouped by the subsystem or pathway that their identifiers have in BiGG, VMH, KEGG or MetaCyc, so a group may be only a fragment of its pathway.
Gene identifiers with a prefix, such as mvo:Mvol_0261, appear to be sequence matches in KEGG and can belong to other species.

1. Molybdenum Cofactor Biosynthesis Protein 1, EC 4.1.99.18
   H2O + GTP => 8-amino-2,12,12-trihydroxy-4,4a,5a,6,9,10,11,11a,12,12a-decahydro-[1,3,2]dioxaphosphinino[4',5':5,6]pyrano[3,2-g]pteridine 2-oxide + PPi + H+  (cytosol)
   Genes: mvo:Mvol_0261 or gah:GAH_00467 or pbv:AR543_19130 or tag:Tagg_0613 or metm:MSMTP_3162 or ypac:CEW88_16710 or hao:PCC7418_3668 or cpf:CPF_2045 or pgm:PGRAT_17940 or bok:DM82_5620 or ppol:X809_34030

2. Gtp 8,9-Hydrolase, EC 3.5.4.16
   H2O + GTP => Formamidopyrimidine nucleoside triphosphate + H+  (cytosol)
   Genes: fhw:RN87_10640 or leq:BCB68_00525 or pkb:B4V02_21510

3. Formamidopyrimidine Nucleoside Triphosphate Amidohydrolase, EC 3.5.4.16
   H2O + Formamidopyrimidine nucleoside triphosphate <=> 2,5-Diaminopyrimidine nucleoside triphosphate + Formate + H+  (cytosol)
   Genes: fhw:RN87_10640 or leq:BCB68_00525 or pkb:B4V02_21510

4. 2,5-Diaminopyrimidine Nucleoside Triphosphate Mutase, EC 3.5.4.16
   2,5-Diaminopyrimidine nucleoside triphosphate <=> 2,5-Diamino-6-(5'-triphosphoryl-3',4'-trihydroxy-2'-oxopentyl)- amino-4-oxopyrimidine  (cytosol)
   Genes: fhw:RN87_10640 or leq:BCB68_00525 or pkb:B4V02_21510

5. 2-Amino-4-Hydroxy-6-(Erythro-1,2,3-Trihydroxypropyl) Dihydropteridine Triphosphate Hydrolase, EC 3.5.4.16
   2,5-Diamino-6-(5'-triphosphoryl-3',4'-trihydroxy-2'-oxopentyl)- amino-4-oxopyrimidine => H2O + 7,8-Dihydroneopterin 3'-triphosphate  (cytosol)
   Genes: fhw:RN87_10640 or leq:BCB68_00525 or pkb:B4V02_21510

6. 2-Amino-4-Hydroxy-6-(Erythro-1,2,3-Trihydroxypropyl) Dihydropteridine Triphosphate Phosphohydrolase (Alkaline Optimum), EC 3.1.3.1
   7,8-Dihydroneopterin 3'-triphosphate + 3 H2O => Dihydroneopterin + 3 Phosphate + 2 H+  (cytosol)
   Genes: ppeo:ABE82_14680 or ret:RHE_CH01592 or llm:llmg_1854 or pxl:BS614_19490

7. Dihydroneopterin Aldolase, EC 4.1.2.25
   Dihydroneopterin <=> Glycolaldehyde + 6-hydroxymethyl dihydropterin  (cytosol)
   Genes: ppol:X809_00360

8. 2-Amino-4-hydroxy-6-hydroxymethyl-7,8-dihydropteridine:4-, EC 2.5.1.15
   6-hydroxymethyl dihydropterin + ABEE <=> H2O + Dihydropteroate  (cytosol)
   Genes: pkb:B4V02_24895

9. 7,8-dihydrofolate synthetase, EC 6.3.2.12, 6.3.2.17
   ATP + L-Glutamate + Dihydropteroate => ADP + Phosphate + H+ + Dihydrofolate  (cytosol)
   Genes: paih:ASL14_18445

10. 2-amino-4-hydroxy-6-hydroxymethyldihydropteridine diphosphokinase, EC 2.7.6.3
   ATP + 6-hydroxymethyl dihydropterin <=> AMP + 2 H+ + 2-Amino-4-hydroxy-6-hydroxymethyl-7-8-dihydropteridinediphosphate  (cytosol)
   Genes: ppol:X809_00365

11. (2-amino-4-hydroxy-7,8-dihydropteridin-6-yl)methyl-diphosphate:4-aminobenzoate 2-amino-4-hydroxydihydropteridine-6-methenyltransferase, EC 2.5.1.15
   ABEE + 2-Amino-4-hydroxy-6-hydroxymethyl-7-8-dihydropteridinediphosphate => Dihydropteroate + PPi  (cytosol)
   Genes: pkb:B4V02_24895

12. 2-Amino-4-Hydroxy-6-(Erythro-1,2,3-Trihydroxypropyl) Dihydropteridine Triphosphate Lyase, EC 4.2.3.12
   7,8-Dihydroneopterin 3'-triphosphate <=> 6-Pyruvoyltetrahydropterin + Triphosphate  (cytosol)
   Genes: pta:HPL003_13615

13. 7,8-Dihydroneopterin 3'-Triphosphate Acetaldehyde-Lyase (6-Carboxy-5,6,7,8-Tetrahydropterin And Triphosphate-Forming), EC 4.1.2.50
   H2O + 7,8-Dihydroneopterin 3'-triphosphate <=> 2-amino-4-oxo-3,4,5,6,7,8-hexahydropteridine-6-carboxylate + H+ + Acetaldehyde + Triphosphate  (cytosol)
   Genes: pta:HPL003_13615

14. Aminodeoxychorismate Synthase, EC 2.6.1.85
   L-Glutamine + Chorismate <=> L-Glutamate + ADC  (cytosol)
   Genes: plut:EI981_00345 or pxl:BS614_03365

15. Aminodeoxychorismate Lyase, EC 4.1.3.38
   ADC => Pyruvate + H+ + ABEE  (cytosol)
   Genes: paih:ASL14_11555

16. 7-carboxy-7-carbaguanine:ammonia ligase (ADP-forming), EC 6.3.4.20
   2-amino-4-oxo-4,7-dihydro-3H-pyrrolo[2,3-d]pyrimidine-5-carboxylate + ATP + NH3 => 7-Cyano-7-deazaguanine + H2O + ADP + Phosphate + H+  (cytosol)
   Genes: ppy:PPE_01080

Subsystem: Folate biosynthesis